Fragaria_vesca_SEED_model (dengxiao01/model_contorl): Nicotinate and nicotinamide metabolism
Organism: Fragaria vesca
22 reactions and 8 genes.
The model file names no subsystems; reactions are grouped by the subsystem or pathway that their identifiers have in BiGG, VMH, KEGG or MetaCyc, so a group may be only a fragment of its pathway.

reaction | equation | compartment | EC | gene rule | PMID
NAD+ phosphohydrolase | H2O + NAD → AMP + 2 H+ + Nicotinamide ribonucleotide | cytosol_0 | 3.6.1.22, 3.6.1.9 | mrna30999.1-v1.0-hybrid | -
ATP:nicotinamide-nucleotide adenylyltransferase | ATP + Nicotinamide ribonucleotide ⇌ NAD + PPi | cytosol_0 | 2.7.7.1, 2.7.7.18 | unknown gene | -
Nicotinamide D-ribonucleotide phosphoribohydrolase | H2O + Nicotinamide ribonucleotide → H+ + ribose-5-phosphate + Nicotinamide | cytosol_0 | 3.2.2.14, 3.2.2.6 | unknown gene | -
Nicotinamide amidohydrolase | H2O + Nicotinamide → NH3 + Niacin | cytosol_0 | 3.5.1.19, 3.5.1.4 | mrna25823.1-v1.0-hybrid or mrna00801.1-v1.0-hybrid | -
S-Adenosyl-L-methionine:nicotinate N-methyltransferase | S-Adenosyl-L-methionine + Niacin ⇌ S-Adenosyl-homocysteine + Gynesine | cytosol_0 | 2.1.1.7 | unknown gene | -
Nicotinate D ribonucleotide diphosphate phosphoribosyltransferase | PRPP + Niacin → PPi + Nicotinate ribonucleotide | cytosol_0 | 2.4.2.11 | mrna23819.1-v1.0-hybrid | -
ATP:nicotinamide-nucleotide adenylyltransferase | ATP + Nicotinate ribonucleotide ⇌ PPi + Deamido-NAD | cytosol_0 | 2.7.7.1, 2.7.7.18 | unknown gene | -
deamido NAD plus ammonia ligase AMP forming | ATP + NH3 + Deamido-NAD → NAD + PPi + AMP + 2 H+ | cytosol_0 | 6.3.1.5, 6.3.5.1 | mrna25104.1-v1.0-hybrid | -
Nicotinamide ribonucleotide phosphohydrolase | H2O + Nicotinamide ribonucleotide ⇌ Phosphate + N-Ribosylnicotinamide | cytosol_0 | 3.1.3.5 | mrna07339.1-v1.0-hybrid | -
ATP:N-ribosylnicotinamide 5'-phosphotransferase | ATP + N-Ribosylnicotinamide → ADP + H+ + Nicotinamide ribonucleotide | cytosol_0 | 2.7.1.22 | unknown gene | -
NAD+ phosphohydrolase | H2O + NAD → AMP + 2 H+ + Nicotinamide ribonucleotide | stroma_0 | 3.6.1.22, 3.6.1.9 | mrna30999.1-v1.0-hybrid | -
ATP:NAD+ 2'-phosphotransferase | ATP + NAD → NADP + ADP + H+ | cytosol_0 | 2.7.1.23 | mrna14798.1-v1.0-hybrid | -
ATP:NAD+ 2'-phosphotransferase | ATP + NAD → NADP + ADP + H+ | stroma_0 | 2.7.1.23 | mrna14798.1-v1.0-hybrid | -
NADPH:NAD+ oxidoreductase (B-specific) | NAD + NADPH ⇌ NADH + NADP | cytosol_0 | 1.6.1.1, 1.6.1.2, 1.6.1.3 | unknown gene | -
NADP plus 2 phosphohydrolase | H2O + NADP ⇌ NAD + Phosphate | cytosol_0 | 3.1.3.-, 3.1.3.2 | unknown gene | -
L aspartate oxygen oxidoreductase | O2 + L-Aspartate → H2O2 + H+ + Iminoaspartate | cytosol_0 | 1.4.3.16 | mrna28414.1-v1.0-hybrid | -
glycerone phosphate iminosuccinate alkyltransferase cyclizing | 2 H2O + Phosphate + Quinolinate ⇌ Glycerone-phosphate + Iminoaspartate | cytosol_0 | 2.5.1.72 | unknown gene | -
L aspartate oxygen oxidoreductase d0 | O2 + L-Aspartate → H2O2 + H+ + Iminoaspartate | stroma_0 | 1.4.3.16 | mrna28414.1-v1.0-hybrid | -
glycerone phosphate iminosuccinate alkyltransferase cyclizing d0 | 2 H2O + Phosphate + Quinolinate ⇌ Glycerone-phosphate + Iminoaspartate | stroma_0 | 2.5.1.72 | unknown gene | -
ATP beta D ribosylnicotinate 5 phosphotransferase | ATP + Nicotinate D-ribonucleoside → ADP + H+ + Nicotinate ribonucleotide | cytosol_0 | 2.7.1.173, 2.7.1.22 | unknown gene | -
Nicotinate nucleotide pyrophosphate phosphoribosyltransferase carboxylating | H+ + PRPP + Quinolinate → CO2 + PPi + Nicotinate ribonucleotide | cytosol_0 | 2.4.2.19 | unknown gene | -
Nicotinate nucleotide pyrophosphate phosphoribosyltransferase carboxylating d0 | H+ + PRPP + Quinolinate → CO2 + PPi + Nicotinate ribonucleotide | stroma_0 | 2.4.2.19 | unknown gene | -

Genes: mrna30999.1-v1.0-hybrid, mrna14798.1-v1.0-hybrid, mrna25104.1-v1.0-hybrid, mrna28414.1-v1.0-hybrid, mrna25823.1-v1.0-hybrid, mrna00801.1-v1.0-hybrid, mrna23819.1-v1.0-hybrid, mrna07339.1-v1.0-hybrid